One subsystem of Skeletal Muscle ['T1(81375)'] (ACabbia/tissueModels-distance), a genome-scale metabolic model of an organism or community that the file does not name: 5 reactions and 8 genes.
The model file names no subsystems; reactions are grouped by the subsystem or pathway that their identifiers have in BiGG, VMH, KEGG or MetaCyc, so a group may be only a fragment of its pathway.

1. 2-Deoxyadenosine 5-diphosphate:oxidized-thioredoxin 2-oxidoreductase Purine metabolism EC:1.17.4.1
   dATP(4-) + H2O + thioredoxin disulfide → ATP(4-) + thioredoxin  (cytoplasm)
   Genes: HGNC:10451 and HGNC:10452 and HGNC:17296

2. ATP:AMP phosphotransferase Purine metabolism EC:2.7.4.11
   ATP(4-) + dAMP(2-) ⇌ ADP(3-) + dADP(3-)  (cytoplasm)
   Genes: HGNC:20091 or HGNC:361 or HGNC:362 or HGNC:363 or HGNC:365

3. ATP:deoxyguanosine 5-phosphotransferase Purine metabolism EC:2.7.1.113
   ATP(4-) + 2'-deoxyguanosine → ADP(3-) + dGMP(2-) + H+  (cytoplasm)

4. 2-Deoxyadenosine 5-diphosphate:oxidized-thioredoxin 2-oxidoreductase Purine metabolism EC:1.17.4.1
   dCTP + H2O + thioredoxin disulfide ⇌ CTP(4-) + thioredoxin  (cytoplasm)
   Genes: HGNC:10451 and HGNC:10452 and HGNC:17296

5. Guanosine aminohydrolase EC:3.5.4.15
   guanosine + H2O + H+ ⇌ ammonium + xanthosine  (cytoplasm)

Subsystem: Nucleotide interconversion